Organism: Saccharomyces cerevisiae S288C
Source: YMDB

Reactions of these enzymes among the pathway's metabolites
1. PA(14:0/15:1(9Z)) + Hydrogen Ion + Cytidine triphosphate => Pyrophosphate + CDP-DG(14:0/15:1(9Z)); enzyme: Phosphatidate cytidylyltransferase (CDS1), Phosphatidate cytidylyltransferase, mitochondrial (TAM41)
2. CDP-DG(14:0/15:1(9Z)) + Glycerol 3-phosphate => PGP(16:0/16:0) + Hydrogen Ion + Cytidine monophosphate; enzyme: CDP-diacylglycerol--glycerol-3-phosphate 3-phosphatidyltransferase (PGS1)
3. PGP(16:0/16:0) + water => phosphate + PG(16:0/16:0); enzyme: Phosphatidylglycerophosphatase GEP4, mitochondrial (GEP4)
4. PG(16:0/16:0) + CDP-DG(15:1(11Z)/26:0) => Cytidine monophosphate + Hydrogen Ion + CL(14:0/15:1(9Z)/15:1(11Z)/26:0); enzyme: Cardiolipin synthase (CRD1)
5. CL(14:0/15:1(9Z)/15:1(11Z)/26:0) => 1-MLCL(0:0/16:0/16:0/16:0); enzyme: Cld1p (N1P9W4)
6. 2-MLCL(16:0/16:0/16:0/0:0) => CL(14:0/15:1(9Z)/15:1(11Z)/26:0); enzyme: Taz1p (N1NWI7)

Proteins
Probable 1-acyl-sn-glycerol-3-phosphate acyltransferase (SLC1, YDL052C, P33333); Glycerol-3-phosphate O-acyltransferase 1 (GPT1, YBL011W, P32784); Glycerol-3-phosphate O-acyltransferase 2 (GPT2, YKR067W, P36148); Lysophospholipid acyltransferase (ALE1, YOR175C, Q08548); CDP-diacylglycerol--glycerol-3-phosphate 3-phosphatidyltransferase (PGS1, YCL004W, P25578); Phosphatidate cytidylyltransferase (CDS1, YBR029C, P38221); Cardiolipin synthase (CRD1, YDL142C, Q07560); Lipase 5 (TGL5, YOR081C, Q12043); Lipase 4 (TGL4, YKR089C, P36165); Phosphatidylglycerophosphatase GEP4, mitochondrial (GEP4, YHR100C, P38812); Taz1p (N1NWI7); Cld1p (N1P9W4); Mitochondrial distribution and morphology protein 35 (MDM35, YKL053C-A, O60200); Mitochondrial distribution and morphology protein 10 (MDM10, YAL010C, P18409); Maintenance of mitochondrial morphology protein 1 (MMM1, YLL006W, P41800); Mitochondrial distribution and morphology protein 34 (MDM34, YGL219C, P53083); Phosphatidate cytidylyltransferase, mitochondrial (TAM41, YGR046W, P53230); Protein UPS1, mitochondrial (UPS1, YLR193C, Q05776); Lysophosphatidic acid:oleoyl-CoA acyltransferase 1 (LOA1, YPR139C, Q06508); Mitochondrial distribution and morphology protein 12 (MDM12, YOL009C, Q92328)

Metabolites
Coenzyme A; Glycerol 3-phosphate; Pyrophosphate; LPA(16:0/0:0); Cytidine triphosphate; Palmityl-CoA; Dihydroxyacetone phosphate; Cytidine monophosphate; NADPH; NADP; hexadec-2-enoyl-CoA; palmitoyl-CoA; hydron; water; phosphate; PA(16:0/16:1(9Z)); CL(14:0/15:1(9Z)/15:1(11Z)/26:0); 1-MLCL(0:0/16:0/16:0/16:0); 2-MLCL(16:0/16:0/16:0/0:0); CDP-DG(14:0/15:1(9Z)); CDP-DG(15:1(11Z)/26:0); PA(14:0/15:1(9Z)); PGP(16:0/16:0); PG(16:0/16:0); Glycerone phosphate

Pathway: Cardiolipin Biosynthesis CL(14:0/15:1(9Z)/15:1(11Z)/26:0) (PW008883)